Pathway: Exopolysaccharide biosynthesis - Brucella melitensis bv. 3 Ether
KEGG pathway bmee00543
Organism: Brucella melitensis bv. 3 Ether (Prokaryotes > Bacteria > Alphaproteobacteria > Brucella)
Projected from a reference pathway through KEGG orthologs, so not all of it need apply to this organism.
Class: Metabolism > Glycan biosynthesis and metabolism

[Genes]
- DK62_3002: bacterial transferase hexapeptide family protein [K03818; EC 2.3.1.-]
- DK62_2998: glycosyl transferase 4 family protein [K02851; EC 2.7.8.33, 2.7.8.35]
- cysE (DK62_164): serine O-acetyltransferase [K00640; EC 2.3.1.30]
